A KEGG organism pathway
Organism: Pseudomonas simiae PICF7 (Prokaryotes > Bacteria > other Gammaproteobacteria > Pseudomonas)
Derived from the reference map by orthology, which does not show that the pathway is active here.
Only part of this genome's gene assignments is listed here.

[Genes]
- secA (PFLUOLIPICF714010): preprotein translocase subunit SecA [K03070; EC 7.4.2.8]
- secD (PFLUOLIPICF713230): preprotein translocase subunit SecD [K03072]
- PFLUOLIPICF711215: preprotein translocase subunit SecE [K03073]
- secF (PFLUOLIPICF713235): preprotein translocase subunit SecF [K03074]
- PFLUOLIPICF712455: preprotein translocase subunit SecG [K03075]
- secY (PFLUOLIPICF711380): preprotein translocase subunit SecY [K03076]
- tatA (PFLUOLIPICF706395): sec-independent protein translocase protein TatA [K03116]
- tatB (PFLUOLIPICF706400): sec-independent protein translocase protein TatB [K03117]

Name of this pathway: Protein export - Pseudomonas simiae PICF7
KEGG pathway pff03060
Class: Genetic Information Processing > Folding, sorting and degradation
